Starch and sucrose metabolism in Yarrowia lipolytica CLIB122
Subsystem of blankName (JBiaggi/GECKO), a genome-scale metabolic model of Yarrowia lipolytica CLIB122. It holds 17 reactions and 19 genes.

1. alpha,alpha-trehalose-phosphate synthase (UDP-forming)
   D-glucose 6-phosphate + UDP-D-glucose + 1.55976 prot_O74932 + 3.42708 prot_Q6C3Z3 + 2.65571 prot_Q6C939 → H+_p+1 + UDP + alpha,alpha-trehalose 6-phosphate  (cytoplasm)
   Genes: YALI0D14476g and YALI0E14685g and YALI0E31086g

2. trehalose-phosphatase
   alpha,alpha-trehalose 6-phosphate + H2O + 2.62011 prot_Q6C939 → trehalose + phosphate  (cytoplasm)
   Genes: YALI0D14476g

3. alpha,alpha-trehalase
   trehalose + H2O + 0.121966 prot_Q6C8Z4 → 2 D-glucose  (cytoplasm)
   Genes: YALI0D15598g

4. exo-1,3-beta-glucan glucohydrase
   H2O [extracellular] + (1-3)-beta-D-glucan [extracellular] + 0.0854122 prot_Q12725 [cytoplasm] → D-glucose [extracellular]
   Genes: YALI0F05390g

5. exo-1,3-beta-glucan glucohydrase
   H2O [extracellular] + (1-3)-beta-D-glucan [extracellular] + 0.0604423 prot_Q6CFU7 [cytoplasm] → D-glucose [extracellular]
   Genes: YALI0B03564g

6. exo-1,3-beta-glucan glucohydrase
   H2O [extracellular] + (1-3)-beta-D-glucan [extracellular] + 0.0341459 prot_Q6CHM5 [cytoplasm] → D-glucose [extracellular]
   Genes: YALI0A07142g

7. exo-1,3-beta-glucan glucohydrase
   H2O [extracellular] + (1-3)-beta-D-glucan [extracellular] + 0.0348735 prot_Q6CC66 [cytoplasm] → D-glucose [extracellular]
   Genes: YALI0C12056g

8. exo-1,3-beta-glucan glucohydrase
   H2O [extracellular] + (1-3)-beta-D-glucan [extracellular] + 0.0410885 prot_Q6CE74 [cytoplasm] → D-glucose [extracellular]
   Genes: YALI0B17996g

9. exo-1,3-beta-glucan glucohydrase
   H2O [extracellular] + (1-3)-beta-D-glucan [extracellular] + 0.0433511 prot_Q6C3K1 [cytoplasm] → D-glucose [extracellular]
   Genes: YALI0E34155g

10. glycogen (starch) synthase
   H2O + UDP-D-glucose + 0.62671 prot_Q6C181 + 0.481073 prot_Q6CB89 → H+_p+1 + UDP + glycogen  (cytoplasm)
   Genes: YALI0C21065g and YALI0F18502g

11. glucan 1,4-alpha-glucosidase
   H2O + glycogen + 7.1033 prot_Q6CGI3 → D-glucose  (cytoplasm)
   Genes: YALI0A19074g

12. glycogen phosphorylase
   phosphate + glycogen + 0.560677 prot_Q6C2Y0 → D-glucose 1-phosphate  (cytoplasm)
   Genes: YALI0F04169g

13. glycogen (starch) synthase
   H2O + UDP-D-glucose + 3.18385 prot_Q6C181 + 1.61813 prot_Q6C2D8 → H+_p+1 + UDP + glycogen  (cytoplasm)
   Genes: YALI0F08723g and YALI0F18502g

14. 1,3-beta-glucan synthase
   UDP-D-glucose [cytoplasm] + 1.19048 prot_Q6CDD3 [cytoplasm] → H+_p+1 [cytoplasm] + UDP [cytoplasm] + (1-3)-beta-D-glucan [cell envelope]
   Genes: YALI0C01411g

15. 1,3-beta-glucan synthase
   UDP-D-glucose [cytoplasm] + 22.6894 prot_Q6C549 [cytoplasm] → H+_p+1 [cytoplasm] + UDP [cytoplasm] + (1-3)-beta-D-glucan [cell envelope]
   Genes: YALI0E21021g

16. (1-6)-beta-glucan synthase
   UDP-D-glucose [cytoplasm] + 0.377978 prot_Q6CBZ2 [cytoplasm] → H+_p+1 [cytoplasm] + UDP [cytoplasm] + (1-6)-beta-D-glucan [cell envelope]
   Genes: YALI0C14190g

17. cellobiose glucohydrolase
   cellobiose + H2O + 73.2458 prot_Q6C3Z7 → 2 D-glucose  (cytoplasm)
   Genes: YALI0E31009g

Genes: YALI0D14476g, YALI0D15598g, YALI0E14685g, YALI0E31086g, YALI0F05390g, YALI0B03564g, YALI0A07142g, YALI0C12056g, YALI0B17996g, YALI0E34155g, YALI0A19074g, YALI0C21065g, YALI0F18502g, YALI0F08723g, YALI0F04169g, YALI0C01411g, YALI0E21021g, YALI0C14190g, YALI0E31009g